AGORA2 Escherichia coli HM65: Unassigned
Organism: Escherichia coli HM65
5 reactions and 8 genes.

1. Propanoate:CoA ligase (AMP-forming) irreversible
   ATP + proton + Propionate => Propinol adenylate + Diphosphate  (cytosol)
   Genes: WP_000078222.1 or HM65_RS17815

2. Propinol Adenylate:Coa Ligase (AMP-Forming) Ec:6.2.1.17 Ec:6.2.1.1
   Propinol adenylate + Coenzyme A <=> AMP + proton + Propanoyl-CoA  (cytosol)
   Genes: WP_000078222.1 or HM65_RS17815

3. ATP:(R)-Glycerate 3-Phosphotransferase Ec:2.7.1.31
   ATP + D-glycerate => 3-Phospho-D-glycerate + ADP + proton  (cytosol)
   Genes: (WP_001350199.1 or HM65_RS12315) or (HM65_RS00710 or HM65_RS05975 or WP_001350223.1)

4. Isocitrate:NADP+ Oxidoreductase (Decarboxylating) Ec:1.1.1.42
   Isocitrate + Nicotinamide adenine dinucleotide phosphate <=> oxalatosuccinate(3-) + proton + Nicotinamide adenine dinucleotide phosphate - reduced  (cytosol)
   Genes: HM65_RS19870

5. Oxalosuccinate:NADP+ Oxidoreductase (Decarboxylating) Ec:1.1.1.42
   oxalatosuccinate(3-) + proton => 2-Oxoglutarate + Carbon dioxide  (cytosol)
   Genes: HM65_RS19870

Genes: HM65_RS19870, WP_000078222.1, HM65_RS17815, WP_001350199.1, HM65_RS12315, HM65_RS00710, HM65_RS05975, WP_001350223.1